De Novo Triacylglycerol Biosynthesis TG(i-20:0/17:0/17:0) (SMP0111109, PW112152)

Organism: Bos taurus
Category: Metabolic

Description:
A triglyceride (TG, triacylglycerol, TAG, or triacylglyceride) is an ester derived from glycerol and three fatty acids. Triglycerides are the main constituents of body fat in humans and other animals, as well as vegetable fat. They are also present in the blood to enable the bidirectional transference of adipose fat and blood glucose from the liver, and are a major component of human skin oils (Wikipedia). De novo biosynthesis of triglycerides is also known as the phosphatidic acid pathway, and it is mainly associated with the liver and adipose tissue. All membrane-localized enzymes are coloured dark green in the image. First, dihydroxyacetone phosphate (or glycerone phosphate) from glycolysis is used by the cytosolic enzyme glycerol-3-phosphate dehydrogenase [NAD(+)] to synthesize sn-glycerol 3-phosphate. Second, the mitochondrial outer membrane enzyme glycerol-3-phosphate acyltransferase esterifies an acyl-group to the sn-1 position of sn-glycerol 3-phosphate to form 1-acyl-sn-glycerol 3-phosphate (lysophosphatidic acid or LPA). The next three steps are localized to the endoplasmic reticulum membrane. The enzyme 1-acyl-sn-glycerol-3-phosphate acyltransferase converts LPA into phosphatidic acid (1,2-diacyl-sn-glycerol 3-phosphate) by esterifying an acyl-group to the sn-2 position of the glycerol backbone. Next, magnesium-dependent phosphatidate phosphatase catalyzes the conversion of phosphatidic acid into diacylglycerol. Last, the enzyme diacylglycerol O-acyltransferase synthesizes triacylglycerol from diacylglycerol and a fatty acyl-CoA.

Reactions:
1. NADH + Dihydroxyacetone phosphate + Hydrogen Ion => NAD + Glycerol 3-phosphate; catalyst: Glycerol-3-phosphate dehydrogenase [NAD(+)], cytoplasmic (GPD1)
2. Isoeicosanoyl-CoA + Glycerol 3-phosphate => Coenzyme A + LPA(i-20:0/0:0); catalyst: Dihydroxyacetone phosphate acyltransferase (GNPAT)
3. Transport: LPA(i-20:0/0:0) [Mitochondrial Outer Membrane] => LPA(i-20:0/0:0) [Endoplasmic Reticulum Membrane]
4. Heptadecanoyl-CoA + LPA(i-20:0/0:0) => Coenzyme A + PA(i-20:0/17:0); catalyst: 1-acyl-sn-glycerol-3-phosphate acyltransferase alpha (AGPAT1)
5. Water + PA(i-20:0/17:0) => DG(i-20:0/17:0/0:0) + Phosphate; catalyst: Lipin 1 (LPIN1)
6. Heptadecanoyl-CoA + DG(i-20:0/17:0/0:0) => Coenzyme A + TG(i-20:0/17:0/17:0); catalyst: Diacylglycerol O-acyltransferase 1 (DGAT1)

Linked pathways:
Glycolysis via Dihydroxyacetone phosphate

Proteins:
Glycerol-3-phosphate dehydrogenase [NAD(+)], cytoplasmic (GPD1, Q5EA88); Dihydroxyacetone phosphate acyltransferase (GNPAT, A4IF87); Lipin 1 (LPIN1, E1BPE8); Diacylglycerol O-acyltransferase 1 (DGAT1, Q8MK44); 1-acyl-sn-glycerol-3-phosphate acyltransferase alpha (AGPAT1, Q95JH2)

Metabolites:
Coenzyme A; DG(i-20:0/17:0/0:0); Dihydroxyacetone phosphate; Glycerol 3-phosphate; Heptadecanoyl-CoA; Hydrogen Ion; Isoeicosanoyl-CoA; LPA(i-20:0/0:0); NAD; NADH; PA(i-20:0/17:0); Phosphate; TG(i-20:0/17:0/17:0); Water